Thiamine metabolism in an organism or community that the file does not name
Subsystem of 1496.3079.PATRIC.KEGGprot.bhi (csbl/cdifficile_diet_interactions), a genome-scale metabolic model of an organism or community that the file does not name. It holds 9 reactions and 16 genes.
The model file names no subsystems; reactions are grouped by the subsystem or pathway that their identifiers have in BiGG, VMH, KEGG or MetaCyc, so a group may be only a fragment of its pathway.
Gene identifiers with a prefix, such as cdf:CD630_16000, appear to be sequence matches in KEGG and can belong to other species.

1. Hydroxyethylthiazole Kinase, EC 2.7.1.50
   4-Methyl-5--2-hydroxyethyl-thiazole + ATP <=> 4-Methyl-5--2-phosphoethyl-thiazole + ADP + H+  (cytosol)
   Genes: cdf:CD630_16000 or beo:BEH_07000 or bmet:BMMGA3_07545

2. Tmp-Ppase, EC 2.5.1.3
   4-Amino-2-methyl-5-diphosphomethylpyrimidine + H+ + 4-Methyl-5--2-phosphoethyl-thiazole <=> Thiamine phosphate + PPi  (cytosol)
   Genes: pbj:VN24_01925 or cdf:CD630_17060 or cdf:CD630_16010

3. Rxnqt-4191.D, EC 3.1.3.-, 3.1.3.100, 3.1.3.2
   H2O + Thiamine phosphate => Thiamin + Phosphate + H+  (cytosol)
   Genes: psuu:Psuf_007680 or llm:llmg_1854 or pdc:CDIF630_03668 or cdf:CD630_25760 or ddh:Desde_2778

4. Thiamine Pyrophosphokinase, EC 2.7.6.2
   ATP + Thiamin <=> AMP + TPP + H+  (cytosol)
   Genes: cdf:CD630_25740 or jpo:G7058_02120

5. Thiamin Diphosphate Phosphohydrolase, EC 3.6.1.15
   TPP + H2O <=> Phosphate + H+ + Thiamine phosphate  (cytosol)
   Genes: psuu:Psuf_007680 or pdc:CDIF630_03668 or cdf:CD630_25760 or ddh:Desde_2778

6. 2-(2-carboxy-4-methylthiazol-5-yl)ethyl phosphate isomerase, EC 5.3.99.10
   (2R,5Z)-4-methyl-5-[2-(phosphonatooxy)ethylidene]-2,5-dihydro-1,3-thiazole-2-carboxylate => 2-(2-Carboxy-4-methylthiazol-5-yl)ethyl phosphate  (cytosol)
   Genes: bthi:BTK_04255

7. Hydroxymethylpyrimidine Kinase (Phosphorylating), EC 2.7.1.49
   Toxopyrimidine + ATP <=> ADP + H+ + 4-Amino-5-phosphomethyl-2-methylpyrimidine  (cytosol)
   Genes: cdf:CD630_15990

8. Hydroxymethylpyrimidine Phosphokinase, EC 2.7.4.7
   4-Amino-5-phosphomethyl-2-methylpyrimidine + ATP <=> ADP + 4-Amino-2-methyl-5-diphosphomethylpyrimidine  (cytosol)
   Genes: cdf:CD630_15990

9. 1-Deoxy-D-Xylulose-5-Phosphate Synthase, EC 2.2.1.7
   Pyruvate + H+ + Glyceraldehyde3-phosphate => CO2 + 1-deoxy-D-xylulose5-phosphate  (cytosol)
   Genes: cdf:CD630_12070